Metabolic pathways - Enterobacter bugandensis (part 9 of 10)
KEGG pathway ebg01100
Organism: Enterobacter bugandensis (Prokaryotes > Bacteria > Enterobacteria > Enterobacter)
Projected from a reference pathway through KEGG orthologs, so not all of it need apply to this organism.

Further reactions:
3-Hydroxypimeloyl-CoA <=> 3-Oxopimeloyl-CoA. 3-Hydroxypimeloyl-CoA + NAD+ <=> 3-Oxopimeloyl-CoA + NADH + H+ (R05305, EC 1.1.1.35). Catalysed by 3-hydroxyacyl-CoA dehydrogenase / enoyl-CoA hydratase / 3-hydroxybutyryl-CoA epimerase: fadJ; 3-hydroxyacyl-CoA dehydrogenase / enoyl-CoA hydratase / 3-hydroxybutyryl-CoA epimerase / enoyl-CoA isomerase: fadB.
3-Oxopimeloyl-CoA <=> Glutaryl-CoA. 3-Oxopimeloyl-CoA + CoA <=> Glutaryl-CoA + Acetyl-CoA (R05586, EC 2.3.1.16). Catalysed by acetyl-CoA acyltransferase: fadA, fadI.
Biotin <=> Biotinyl-5'-AMP. ATP + Biotin <=> Diphosphate + Biotinyl-5'-AMP (R01074, EC 6.3.4.15). Catalysed by BirA family transcriptional regulator, biotin operon repressor / biotin---[acetyl-CoA-carboxylase] ligase: birA (FAI37_07900).
Biotinyl-5'-AMP <=> Holo-[carboxylase]. Biotinyl-5'-AMP + Apo-[carboxylase] <=> AMP + Holo-[carboxylase] (R05145, EC 6.3.4.15). Catalysed by BirA family transcriptional regulator, biotin operon repressor / biotin---[acetyl-CoA-carboxylase] ligase: birA.
(S)-Allantoin <=> (R)(-)-Allantoin (R03925, EC 5.1.99.3). Catalysed by allantoin racemase: hpxA (FAI37_21555).
Allantoate <=> (S)-Ureidoglycine. Allantoate + H2O <=> (S)-Ureidoglycine + Ammonia + CO2 (R02423, EC 3.5.3.9). Catalysed by allantoate deiminase: hpxK (FAI37_21495).
Urea <=> HCO3-. Urea + 2 H2O <=> HCO3- + 2 Ammonia (R13420, EC 3.5.1.5). Catalysed by urease subunit alpha: ureC (FAI37_10010); urease subunit beta: FAI37_10015; urease subunit gamma: FAI37_10020.
HCO3- <=> CO2. HCO3- + H+ <=> CO2 + H2O (R10092, EC 4.2.1.1). Catalysed by carbonic anhydrase: FAI37_02785, FAI37_19760; carbonic anhydrase: FAI37_08975.
(S)-Ureidoglycine <=> Glycine. (S)-Ureidoglycine + Glyoxylate <=> Glycine + Oxalureate (R10908, EC 2.6.1.112). Catalysed by (S)-ureidoglycine---glyoxylate transaminase: FAI37_21500.
Starch <=> Dextrin. Starch <=> Dextrin + Maltose (R02112, EC 3.2.1.1). Catalysed by alpha-amylase: FAI37_05790, amyA (FAI37_15115); maltose alpha-D-glucosyltransferase / alpha-amylase: FAI37_18520.
Maltodextrin <=> Maltose. Maltodextrin + H2O <=> Maltose (R11262, EC 3.2.1.1). Catalysed by alpha-amylase: FAI37_05790, amyA; maltose alpha-D-glucosyltransferase / alpha-amylase: FAI37_18520.
Maltose <=> D-Glucose. Maltose + H2O <=> 2 D-Glucose (R00028, EC 3.2.1.20). Catalysed by alpha-glucosidase: malZ, FAI37_22555.
Maltose <=> alpha,alpha-Trehalose (R01557, EC 5.4.99.16). Catalysed by maltose alpha-D-glucosyltransferase / alpha-amylase: FAI37_18520.
Maltose <=> D-Glucose. Amylose + n D-Glucose <=> n Maltose (R05196, EC 2.4.1.25). Catalysed by 4-alpha-glucanotransferase: malQ.
S-Adenosyl-L-homocysteine <=> S-Inosyl-L-homocysteine. S-Adenosyl-L-homocysteine + H2O <=> S-Inosyl-L-homocysteine + Ammonia (R00193, EC 3.5.4.28). Catalysed by 5-methylthioadenosine/S-adenosylhomocysteine deaminase: FAI37_17080.
Tetrahydrobiopterin <=> 7,8-Dihydrobiopterin. Tetrahydrobiopterin + NADP+ <=> 7,8-Dihydrobiopterin + NADPH + H+ (R11765, EC 1.5.1.3). Catalysed by dihydrofolate reductase: folA.
O-Acetyl-L-serine <=> S-Sulfo-L-cysteine. O-Acetyl-L-serine + Thiosulfate <=> S-Sulfo-L-cysteine + Acetate (R03132, EC 2.5.1.144). Catalysed by S-sulfo-L-cysteine synthase (O-acetyl-L-serine-dependent): cysM (FAI37_12990).
Naringenin <=> Naringenin 7-O-beta-D-glucoside. Naringenin 7-O-beta-D-glucoside + H2O <=> Naringenin + beta-D-Glucose (R13081, EC 3.2.1.21). Catalysed by beta-glucosidase: bglX.
Tyramine <=> 4-Hydroxyphenylacetaldehyde. Tyramine + H2O + Oxygen <=> 4-Hydroxyphenylacetaldehyde + Ammonia + Hydrogen peroxide (R02382, EC 1.4.3.21). Catalysed by primary-amine oxidase: tynA.
L-2,4-Diaminobutanoate <=> 1,3-Diaminopropane. L-2,4-Diaminobutanoate <=> 1,3-Diaminopropane + CO2 (R07650, EC 4.1.1.86). Catalysed by L-2,4-diaminobutyrate decarboxylase: FAI37_14245.
1,3-Diaminopropane <=> 3-Aminopropanal. 1,3-Diaminopropane + Oxygen + H2O <=> 3-Aminopropanal + Ammonia + Hydrogen peroxide (R03139, EC 1.4.3.21). Catalysed by primary-amine oxidase: tynA.
(S)-4-Hydroxymandelonitrile <=> Dhurrin. Dhurrin + H2O <=> (S)-4-Hydroxymandelonitrile + beta-D-Glucose (R10035, EC 3.2.1.21). Catalysed by beta-glucosidase: bglX.
Reduced FMN <=> FMN. Reduced FMN + NADP+ <=> FMN + NADPH + H+ (R05706, EC 1.5.1.38). Catalysed by FMN reductase: ssuE.
Reduced FMN <=> Prenylated FMNH2. Dimethylallyl phosphate + Reduced FMN <=> Prenylated FMNH2 + Orthophosphate (R11225, EC 2.5.1.129). Catalysed by flavin prenyltransferase: FAI37_11420, FAI37_13480.
2-Hydroxyhepta-2,4-dienedioate <=> 2,4-Dihydroxyhept-2-enedioate. 2-Hydroxyhepta-2,4-dienedioate + H2O <=> 2,4-Dihydroxyhept-2-enedioate (R06897, EC 4.2.1.-). Catalysed by 2-oxo-hept-3-ene-1,7-dioate hydratase: hpaH (FAI37_03665).
2-Oxohept-3-enedioate <=> 2,4-Dihydroxyhept-2-enedioate. 2-Oxohept-3-enedioate + H2O <=> 2,4-Dihydroxyhept-2-enedioate (R04132, EC 4.2.1.-). Catalysed by 2-oxo-hept-3-ene-1,7-dioate hydratase: hpaH.
L-Ribulose 5-phosphate <=> L-Ribulose. ATP + L-Ribulose <=> ADP + L-Ribulose 5-phosphate (R02439, EC 2.7.1.16). Catalysed by L-ribulokinase: araB.
S-(Hydroxymethyl)glutathione <=> S-Formylglutathione. S-(Hydroxymethyl)glutathione + NAD+ <=> S-Formylglutathione + NADH + H+ (R06983, EC 1.1.1.284). Catalysed by S-(hydroxymethyl)glutathione dehydrogenase / alcohol dehydrogenase: FAI37_18570.
S-Formylglutathione <=> Formate. S-Formylglutathione + H2O <=> Formate + Glutathione (R00527, EC 3.1.2.12). Catalysed by S-formylglutathione hydrolase: fghA (FAI37_14040).
Molybdoenzyme molybdenum cofactor <=> Guanylyl molybdenum cofactor. Molybdoenzyme molybdenum cofactor + GTP <=> Guanylyl molybdenum cofactor + Diphosphate (R11581, EC 2.7.7.77). Catalysed by molybdenum cofactor guanylyltransferase: mobA (FAI37_06920).
Ureidoacrylate <=> Aminoacrylate. Ureidoacrylate + H2O <=> Aminoacrylate + Carbamate (R09980, EC 3.5.1.110). Catalysed by ureidoacrylate peracid hydrolase: rutB.
Dopamine <=> 3,4-Dihydroxyphenylacetaldehyde. Dopamine + H2O + Oxygen <=> 3,4-Dihydroxyphenylacetaldehyde + Ammonia + Hydrogen peroxide (R04300, EC 1.4.3.21). Catalysed by primary-amine oxidase: tynA.
5-Oxoproline <=> L-Glutamate. ATP + 5-Oxoproline + 2 H2O <=> ADP + Orthophosphate + L-Glutamate (R00251, EC 3.5.2.9). Catalysed by 5-oxoprolinase (ATP-hydrolysing) subunit A: pxpA (FAI37_00195); 5-oxoprolinase (ATP-hydrolysing) subunit B: pxpB (FAI37_00205); 5-oxoprolinase (ATP-hydrolysing) subunit C: FAI37_00200.
Propanoate <=> Propanoyl-CoA. ATP + Propanoate + CoA <=> AMP + Diphosphate + Propanoyl-CoA (R00925, EC 6.2.1.1). Catalysed by acetyl-CoA synthetase: acs.
Propanoate <=> Propanoyl phosphate. ATP + Propanoate <=> ADP + Propanoyl phosphate (R01353, EC 2.7.2.1, 2.7.2.15). Catalysed by acetate kinase: FAI37_13580; propionate kinase: tdcD (FAI37_09660).
D-Galactosamine 6-phosphate <=> D-Tagatose 6-phosphate. D-Galactosamine 6-phosphate + H2O <=> D-Tagatose 6-phosphate + Ammonia (R08365, EC 3.5.99.-). Catalysed by D-galactosamine 6-phosphate deaminase/isomerase: FAI37_09590.
D-Tagatose 6-phosphate <=> D-Tagatose 1,6-bisphosphate. D-Tagatose 6-phosphate + ATP <=> D-Tagatose 1,6-bisphosphate + ADP (R03236, EC 2.7.1.11). Catalysed by 6-phosphofructokinase 1: pfkA; 6-phosphofructokinase 2: pfkB.
D-Tagatose 1,6-bisphosphate <=> D-Glyceraldehyde 3-phosphate. D-Tagatose 1,6-bisphosphate <=> Glycerone phosphate + D-Glyceraldehyde 3-phosphate (R01069, EC 4.1.2.40). Catalysed by tagatose 1,6-diphosphate aldolase GatY/KbaY: kbaY (FAI37_09585); D-tagatose-1,6-bisphosphate aldolase subunit GatZ/KbaZ: kbaZ (FAI37_09615).
D-Tagatose 6-phosphate <=> D-Tagatose 1,6-bisphosphate. CTP + D-Tagatose 6-phosphate <=> CDP + D-Tagatose 1,6-bisphosphate (R03237, EC 2.7.1.11). Catalysed by 6-phosphofructokinase 1: pfkA; 6-phosphofructokinase 2: pfkB.
D-Tagatose 6-phosphate <=> D-Tagatose 1,6-bisphosphate. UTP + D-Tagatose 6-phosphate <=> UDP + D-Tagatose 1,6-bisphosphate (R03238, EC 2.7.1.11). Catalysed by 6-phosphofructokinase 1: pfkA; 6-phosphofructokinase 2: pfkB.
D-Tagatose 6-phosphate <=> D-Tagatose 1,6-bisphosphate. ITP + D-Tagatose 6-phosphate <=> IDP + D-Tagatose 1,6-bisphosphate (R03239, EC 2.7.1.11). Catalysed by 6-phosphofructokinase 1: pfkA; 6-phosphofructokinase 2: pfkB.
myo-Inositol 4-phosphate <=> myo-Inositol. myo-Inositol 4-phosphate + H2O <=> myo-Inositol + Orthophosphate (R01186, EC 3.1.3.25). Catalysed by myo-inositol-1(or 4)-monophosphatase: suhB.
Glycerone <=> Glycerol. Glycerol + NAD+ <=> Glycerone + NADH + H+ (R01034, EC 1.1.1.6). Catalysed by glycerol dehydrogenase: FAI37_07365.
4-Aminobutyraldehyde <=> 4-Aminobutanoate. 4-Aminobutyraldehyde + NADP+ + H2O <=> 4-Aminobutanoate + NADPH + H+ (R01986, EC 1.2.1.3). Catalysed by aldehyde dehydrogenase (NAD+): FAI37_03795.
4-Aminobutyraldehyde <=> 4-Aminobutanoate. 4-Aminobutyraldehyde + NAD+ + H2O <=> 4-Aminobutanoate + NADH + H+ (R02549, EC 1.2.1.19, 1.2.1.3). Catalysed by aldehyde dehydrogenase (NAD+): FAI37_03795; aminobutyraldehyde dehydrogenase: patD.
N-Methylputrescine <=> 1-Methylpyrrolinium. N-Methylputrescine + Oxygen + H+ <=> 1-Methylpyrrolinium + Hydrogen peroxide + Ammonia (R04027, EC 1.4.3.21). Catalysed by primary-amine oxidase: tynA.
Putrescine <=> N-Acetylputrescine. Acetyl-CoA + Putrescine <=> CoA + N-Acetylputrescine (R01154, EC 2.3.1.57). Catalysed by diamine N-acetyltransferase: speG (FAI37_19060).
Putrescine <=> 4-Aminobutyraldehyde. Putrescine + 2-Oxoglutarate <=> 4-Aminobutyraldehyde + L-Glutamate (R01155, EC 2.6.1.82). Catalysed by putrescine aminotransferase: ygjG.
3,4-Dihydroxymandelaldehyde <=> 3,4-Dihydroxyphenylethyleneglycol. 3,4-Dihydroxyphenylethyleneglycol + NAD+ <=> 3,4-Dihydroxymandelaldehyde + NADH + H+ (R04880, EC 1.1.1.1). Catalysed by S-(hydroxymethyl)glutathione dehydrogenase / alcohol dehydrogenase: FAI37_18570; acetaldehyde dehydrogenase / alcohol dehydrogenase: adhE; alcohol dehydrogenase, propanol-preferring: adhP; alcohol dehydrogenase: fucO (FAI37_07160).
L-Glutamate 5-semialdehyde <=> L-Glutamate. L-Glutamate 5-semialdehyde + NAD+ + H2O <=> L-Glutamate + NADH + H+ (R00245, EC 1.2.1.88). Catalysed by RHH-type transcriptional regulator, proline utilization regulon repressor / proline dehydrogenase / delta 1-pyrroline-5-carboxylate dehydrogenase: putA.
3'-Phosphoadenylyl sulfate <=> Adenylyl sulfate. 3'-Phosphoadenylyl sulfate + H2O <=> Adenylyl sulfate + Orthophosphate (R00508, EC 3.1.3.7). Catalysed by 3'(2'), 5'-bisphosphate nucleotidase: cysQ (FAI37_04330).
D-Galactose <=> D-Tagatose (R13545, EC 5.3.1.4). Catalysed by L-arabinose isomerase: araA.
Lactose <=> alpha-D-Glucose + D-Galactose. Lactose + H2O <=> alpha-D-Glucose + D-Galactose (R01678, EC 3.2.1.23). Catalysed by beta-galactosidase: FAI37_01410.
Raffinose <=> Sucrose. Raffinose + H2O <=> D-Galactose + Sucrose (R01103, EC 3.2.1.22). Catalysed by alpha-galactosidase: FAI37_07145.
Raffinose <=> Melibiose. Raffinose + H2O <=> Melibiose + D-Fructose (R02410, EC 3.2.1.26). Catalysed by beta-fructofuranosidase: FAI37_14265, FAI37_17890.
Melibiose <=> D-Glucose. Melibiose + H2O <=> D-Galactose + D-Glucose (R01101, EC 3.2.1.22). Catalysed by alpha-galactosidase: FAI37_07145.
Stachyose <=> D-Gal alpha 1->6D-Gal alpha 1->6D-Glucose. Stachyose + H2O <=> D-Gal alpha 1->6D-Gal alpha 1->6D-Glucose + D-Fructose (R03635, EC 3.2.1.26). Catalysed by beta-fructofuranosidase: FAI37_14265, FAI37_17890.
D-Gal alpha 1->6D-Gal alpha 1->6D-Glucose <=> D-Galactose. D-Gal alpha 1->6D-Gal alpha 1->6D-Glucose + H2O <=> D-Galactose + Melibiose (R05549, EC 3.2.1.22). Catalysed by alpha-galactosidase: FAI37_07145.
Raffinose <=> Stachyose. Stachyose + H2O <=> Raffinose + D-Galactose (R03634, EC 3.2.1.22). Catalysed by alpha-galactosidase: FAI37_07145.
sn-Glycerol 3-phosphate <=> Glycerone phosphate. sn-Glycerol 3-phosphate + NAD+ <=> Glycerone phosphate + NADH + H+ (R00842, EC 1.1.1.94). Catalysed by glycerol-3-phosphate dehydrogenase (NAD(P)+): gpsA (FAI37_05970).
sn-Glycerol 3-phosphate <=> Glycerone phosphate. sn-Glycerol 3-phosphate + NADP+ <=> Glycerone phosphate + NADPH + H+ (R00844, EC 1.1.1.94). Catalysed by glycerol-3-phosphate dehydrogenase (NAD(P)+): gpsA.
sn-Glycerol 3-phosphate <=> Glycerol. ATP + Glycerol <=> ADP + sn-Glycerol 3-phosphate (R00847, EC 2.7.1.30). Catalysed by glycerol kinase: glpK (FAI37_07280).
sn-Glycerol 3-phosphate <=> Glycerone phosphate. sn-Glycerol 3-phosphate + FAD <=> Glycerone phosphate + FADH2 (R00848, EC 1.1.5.3). Catalysed by glycerol-3-phosphate dehydrogenase: FAI37_08310, glpA (FAI37_13780); glycerol-3-phosphate dehydrogenase subunit B: glpB (FAI37_13775); glycerol-3-phosphate dehydrogenase subunit C: glpC (FAI37_13770).
sn-Glycerol 3-phosphate <=> 1-Acyl-sn-glycerol 3-phosphate. Acyl phosphate + sn-Glycerol 3-phosphate <=> 1-Acyl-sn-glycerol 3-phosphate + Orthophosphate (R12241, EC 2.3.1.275). Catalysed by acyl phosphate:glycerol-3-phosphate acyltransferase: plsY (FAI37_10045).
1-Organyl-2-lyso-sn-glycero-3-phosphocholine <=> 1-Radyl-2-acyl-sn-glycero-3-phosphocholine. 1-Radyl-2-acyl-sn-glycero-3-phosphocholine + H2O <=> 1-Organyl-2-lyso-sn-glycero-3-phosphocholine + Carboxylate (R07387, EC 3.1.1.4). Catalysed by phospholipase A1/A2: pldA.
1,2-Diacyl-sn-glycerol <=> Phosphatidate. ATP + 1,2-Diacyl-sn-glycerol <=> ADP + Phosphatidate (R02240, EC 2.7.1.107). Catalysed by diacylglycerol kinase (ATP): FAI37_05095.
N-Acetyl-D-glucosamine 6-phosphate <=> D-Glucosamine 6-phosphate. N-Acetyl-D-glucosamine 6-phosphate + H2O <=> D-Glucosamine 6-phosphate + Acetate (R02059, EC 3.5.1.25). Catalysed by N-acetylglucosamine-6-phosphate deacetylase: nagA (FAI37_00325).
N-Acetyl-D-glucosamine 6-phosphate <=> N-Acetyl-D-mannosamine 6-phosphate (R02087, EC 5.1.3.9). Catalysed by N-acylglucosamine-6-phosphate 2-epimerase: FAI37_11300.
N-Acetyl-D-glucosamine 6-phosphate <=> N-Acetylmuramic acid 6-phosphate. (R)-Lactate + N-Acetyl-D-glucosamine 6-phosphate <=> N-Acetylmuramic acid 6-phosphate + H2O (R08555, EC 4.2.1.126). Catalysed by N-acetylmuramic acid 6-phosphate etherase: murQ (FAI37_12405), FAI37_14975.
3-(Methylthio)propanoate <=> 1,2-Dihydroxy-5-(methylthio)pent-1-en-3-one. 1,2-Dihydroxy-5-(methylthio)pent-1-en-3-one + Oxygen <=> 3-(Methylthio)propanoate + Formate + CO (R07363, EC 1.13.11.53). Catalysed by 1,2-dihydroxy-3-keto-5-methylthiopentene dioxygenase: FAI37_00630.
Lactosylceramide <=> Globotriaosylceramide. H2O + Globotriaosylceramide <=> D-Galactose + Lactosylceramide (R05961, EC 3.2.1.22). Catalysed by alpha-galactosidase: FAI37_07145.
Globotriaosylceramide <=> Globoside. H2O + Globoside <=> N-Acetyl-D-galactosamine + Globotriaosylceramide (R05963, EC 3.2.1.52). Catalysed by hexosaminidase: FAI37_04105.
GM3 <=> GM2. GM2 + H2O <=> GM3 + N-Acetyl-D-galactosamine (R06004, EC 3.2.1.52). Catalysed by hexosaminidase: FAI37_04105.
5-Dehydro-4-deoxy-D-glucuronate <=> (4S)-4,6-Dihydroxy-2,5-dioxohexanoate (R04383, EC 5.3.1.17). Catalysed by 4-deoxy-L-threo-5-hexosulose-uronate ketol-isomerase: kduI (FAI37_10985).
4-Deoxy-L-threo-hex-4-enopyranuronate <=> 5-Dehydro-4-deoxy-D-glucuronate (R13196, EC 4.2.99.25). Catalysed by unsaturated pyranuronate lyase: FAI37_11005.
CDP-diacylglycerol <=> Phosphatidylglycerophosphate. CDP-diacylglycerol + sn-Glycerol 3-phosphate <=> CMP + Phosphatidylglycerophosphate (R01801, EC 2.7.8.5). Catalysed by CDP-diacylglycerol---glycerol-3-phosphate 3-phosphatidyltransferase: pgsA (FAI37_15200).
Phosphatidylglycerophosphate <=> Phosphatidylglycerol. Phosphatidylglycerophosphate + H2O <=> Phosphatidylglycerol + Orthophosphate (R02029, EC 3.1.3.27). Catalysed by phosphatidylglycerophosphatase B: pgpB (FAI37_16715).
Cardiolipin <=> Phosphatidylglycerol. 2 Phosphatidylglycerol <=> Cardiolipin + Glycerol (R07390, EC 2.7.8.-). Catalysed by cardiolipin synthase A/B: cls (FAI37_16540), clsB (FAI37_22770).
D-Glucose 6-phosphate <=> D-Glucose. ATP + D-Glucose <=> ADP + D-Glucose 6-phosphate (R00299, EC 2.7.1.2). Catalysed by glucokinase: FAI37_13145.
D-Glucose 6-phosphate <=> D-Fructose 6-phosphate (R00771, EC 5.3.1.9). Catalysed by glucose-6-phosphate isomerase: FAI37_05350.
Lactosylceramide <=> Glucosylceramide. Lactosylceramide + H2O <=> Glucosylceramide + D-Galactose (R03355, EC 3.2.1.23). Catalysed by beta-galactosidase: FAI37_01410.
Lactosylceramide sulfate <=> Gangliotriaosylceramide-II3 sulfate. Gangliotriaosylceramide-II3 sulfate + H2O <=> Lactosylceramide sulfate + N-Acetyl-D-galactosamine (R12963, EC 3.2.1.52). Catalysed by hexosaminidase: FAI37_04105.
Glutathione <=> Cys-Gly. Glutathione + H2O <=> Cys-Gly + L-Glutamate (R00494, EC 3.4.19.13). Catalysed by gamma-glutamyltranspeptidase / glutathione hydrolase: FAI37_02105, FAI37_05135.
Cys-Gly <=> Glycine + L-Cysteine. Cys-Gly + H2O <=> L-Cysteine + Glycine (R00899, EC 3.4.11.1, 3.4.11.2, 3.4.11.23, 3.4.13.-). Catalysed by leucyl aminopeptidase: pepA (FAI37_09220), FAI37_12805; aminopeptidase N: pepN (FAI37_21855); dipeptidase D: pepD (FAI37_02030); PepB aminopeptidase: pepB (FAI37_12540).
Glutathione <=> (5-L-Glutamyl)-L-amino acid. Glutathione + L-Amino acid <=> Cys-Gly + (5-L-Glutamyl)-L-amino acid (R01262, EC 2.3.2.2). Catalysed by gamma-glutamyltranspeptidase / glutathione hydrolase: FAI37_02105, FAI37_05135.
Glutathione <=> R-S-Glutathione. RX + Glutathione <=> Halide + R-S-Glutathione (R03522, EC 2.5.1.18). Catalysed by glutathione S-transferase: FAI37_04980, FAI37_13530, FAI37_19135, gstA (FAI37_19590), FAI37_22465.
R-S-Glutathione <=> R-S-Cysteinylglycine. R-S-Glutathione + H2O <=> R-S-Cysteinylglycine + L-Glutamate (R03916, EC 2.3.2.2). Catalysed by gamma-glutamyltranspeptidase / glutathione hydrolase: FAI37_02105, FAI37_05135.
R-S-Cysteinylglycine <=> S-Substituted L-cysteine. R-S-Cysteinylglycine + H2O <=> S-Substituted L-cysteine + Glycine (R04951, EC 3.4.11.1, 3.4.11.2, 3.4.11.23, 3.4.13.-). Catalysed by leucyl aminopeptidase: pepA, FAI37_12805; aminopeptidase N: pepN; dipeptidase D: pepD; PepB aminopeptidase: pepB.
Glutathione disulfide <=> Glutathione. 2 Glutathione + NADP+ <=> Glutathione disulfide + NADPH + H+ (R00115, EC 1.8.1.7). Catalysed by glutathione reductase (NADPH): gorA (FAI37_08025).
Glutathione <=> 5-Oxoproline + Cys-Gly. Glutathione <=> Cys-Gly + 5-Oxoproline (R11861, EC 4.3.2.7). Catalysed by glutathione-specific gamma-glutamylcyclotransferase: FAI37_16340.
Glutathione disulfide <=> Glutathione. Hydrogen peroxide + 2 Glutathione <=> Glutathione disulfide + 2 H2O (R00274, EC 1.11.1.9). Catalysed by glutathione peroxidase: FAI37_18875, FAI37_20140.
L-Fucose <=> L-Fucono-1,5-lactone. L-Fucose + NAD+ <=> L-Fucono-1,5-lactone + NADH + H+ (R08926, EC 1.1.1.122). Catalysed by D-threo-aldose 1-dehydrogenase: FAI37_06285.
Pyridoxal <=> Pyridoxal phosphate. Pyridoxal phosphate + H2O <=> Pyridoxal + Orthophosphate (R00173, EC 3.1.3.74). Catalysed by pyridoxal phosphatase: FAI37_22900; sugar-phosphatase / pyridoxal phosphatase: yigL.
4-Hydroxy-2-oxoglutarate <=> Glyoxylate. 4-Hydroxy-2-oxoglutarate <=> Pyruvate + Glyoxylate (R00470, EC 4.1.3.42). Catalysed by 2-dehydro-3-deoxyphosphogluconate aldolase / (4S)-4-hydroxy-2-oxoglutarate aldolase: FAI37_15565.
L-Asparagine <=> L-Aspartate. ATP + L-Aspartate + Ammonia <=> AMP + Diphosphate + L-Asparagine (R00483, EC 6.3.1.1). Catalysed by aspartate--ammonia ligase: asnA (FAI37_06835).
L-Asparagine <=> L-Aspartate. L-Asparagine + H2O <=> L-Aspartate + Ammonia (R00485, EC 3.5.1.1). Catalysed by L-asparaginase: ansA (FAI37_20410); L-asparaginase / beta-aspartyl-peptidase: iaaA (FAI37_22505).
L-Asparagine <=> L-Aspartate. ATP + L-Aspartate + L-Glutamine + H2O <=> AMP + Diphosphate + L-Asparagine + L-Glutamate (R00578, EC 6.3.5.4). Catalysed by asparagine synthase (glutamine-hydrolysing): FAI37_00340.
ITP <=> IDP. ITP + H2O <=> IDP + Orthophosphate (R00719, EC 3.6.1.73). Catalysed by inosine/xanthosine triphosphatase: yjjX (FAI37_03370).
ITP <=> IMP. ITP + H2O <=> IMP + Diphosphate (R00720, EC 3.6.1.66). Catalysed by XTP/dITP diphosphohydrolase: FAI37_10560; nucleoside triphosphate diphosphatase: mazG.
ITP <=> IDP. ATP + IDP <=> ADP + ITP (R00722, EC 2.7.4.6). Catalysed by nucleoside-diphosphate kinase: FAI37_12600.
Ethanol <=> Acetaldehyde. Ethanol + NADP+ <=> Acetaldehyde + NADPH + H+ (R00746, EC 1.1.1.2). Catalysed by alcohol/geraniol dehydrogenase (NADP+): FAI37_09200.
Ethanol <=> Acetaldehyde. Ethanol + NAD+ <=> Acetaldehyde + NADH + H+ (R00754, EC 1.1.1.1). Catalysed by S-(hydroxymethyl)glutathione dehydrogenase / alcohol dehydrogenase: FAI37_18570; acetaldehyde dehydrogenase / alcohol dehydrogenase: adhE; alcohol dehydrogenase, propanol-preferring: adhP; alcohol dehydrogenase: fucO.
Maltose 6'-phosphate <=> D-Glucose 6-phosphate. H2O + Maltose 6'-phosphate <=> D-Glucose + D-Glucose 6-phosphate (R00838, EC 3.2.1.122). Catalysed by maltose-6'-phosphate glucosidase: FAI37_06560, FAI37_12560.
D-Ribose <=> D-Ribose 5-phosphate. ATP + D-Ribose <=> ADP + D-Ribose 5-phosphate (R01051, EC 2.7.1.15). Catalysed by ribokinase: rbsK (FAI37_06875).
ADP-ribose <=> D-Ribose 5-phosphate. ADP-ribose + H2O <=> AMP + D-Ribose 5-phosphate (R01054, EC 3.6.1.13, 3.6.1.-). Catalysed by ADP-ribose diphosphatase: FAI37_10140; ADP compounds hydrolase: nudE (FAI37_08435).
Butanal <=> Butanoyl-CoA. Butanal + CoA + NAD+ <=> Butanoyl-CoA + NADH + H+ (R01172, EC 1.2.1.10). Catalysed by acetaldehyde dehydrogenase / alcohol dehydrogenase: adhE.
2-Oxosuccinamate <=> Oxaloacetate. 2-Oxosuccinamate + H2O <=> Oxaloacetate + Ammonia (R00348, EC 3.5.1.3). Catalysed by omega-amidase: FAI37_02100.
Acyl-[acyl-carrier protein] <=> trans-2,3-Dehydroacyl-[acyl-carrier protein]. Acyl-[acyl-carrier protein] + NADP+ <=> trans-2,3-Dehydroacyl-[acyl-carrier protein] + NADPH + H+ (R01404, EC 1.3.1.10). Catalysed by enoyl-[acyl-carrier protein] reductase I: fabI.
1,4-beta-D-Xylan <=> D-Xylose. D-Xylose + 1,4-beta-D-Xylan <=> 1,4-beta-D-Xylan + H2O (R01433, EC 3.2.1.37). Catalysed by xylan 1,4-beta-xylosidase: FAI37_04025.
D-Xylonate <=> 2-Dehydro-3-deoxy-D-xylonate. D-Xylonate <=> 2-Dehydro-3-deoxy-D-xylonate + H2O (R02429, EC 4.2.1.82). Catalysed by xylonate dehydratase: FAI37_04035.
2-Dehydro-3-deoxy-D-xylonate <=> Pyruvate. 2-Dehydro-3-deoxy-D-xylonate <=> Pyruvate + Glycolaldehyde (R01782, EC 4.1.2.28). Catalysed by 2-dehydro-3-deoxy-D-pentonate aldolase: yagE (FAI37_04040).
D-Xylose <=> D-Xylulose (R01432, EC 5.3.1.5). Catalysed by xylose isomerase: xylA.
Cob(I)alamin <=> Cobamide coenzyme. ATP + Cob(I)alamin <=> Triphosphate + Cobamide coenzyme (R01492, EC 2.5.1.17). Catalysed by cob(I)alamin adenosyltransferase: cobO.
Deoxycytidine <=> dCMP. dCMP + H2O <=> Deoxycytidine + Orthophosphate (R01664, EC 3.1.3.5, 3.1.3.89, 3.1.3.-). Catalysed by 5'-nucleotidase: nagD; 5'/3'-nucleotidase: surE; 5'-deoxynucleotidase: FAI37_13605; pyrimidine 5'-nucleotidase: FAI37_03480; 5'-nucleotidase / UDP-sugar diphosphatase: FAI37_01260.
Pyridoxal <=> Pyridoxine. Pyridoxine + NADP+ <=> Pyridoxal + NADPH + H+ (R01708, EC 1.1.1.65). Catalysed by pyridoxine 4-dehydrogenase: FAI37_19340.
Pyridoxal <=> Pyridoxamine. Pyridoxamine + H2O + Oxygen <=> Pyridoxal + Ammonia + Hydrogen peroxide (R01710, EC 1.4.3.5). Catalysed by pyridoxamine 5'-phosphate oxidase: pdxH.
Pyridoxal <=> Pyridoxine. Pyridoxine + Oxygen <=> Pyridoxal + Hydrogen peroxide (R01711, EC 1.4.3.5). Catalysed by pyridoxamine 5'-phosphate oxidase: pdxH.
(R)-S-Lactoylglutathione <=> (R)-Lactate. (R)-S-Lactoylglutathione + H2O <=> Glutathione + (R)-Lactate (R01736, EC 3.1.2.6). Catalysed by hydroxyacylglutathione hydrolase: gloB (FAI37_02330), FAI37_21880.
2-Keto-D-gluconic acid <=> D-Gluconic acid. D-Gluconic acid + NADP+ <=> 2-Keto-D-gluconic acid + NADPH + H+ (R01739, EC 1.1.1.215). Catalysed by glyoxylate/hydroxypyruvate/2-ketogluconate reductase: ghrB.
O-Acetyl-L-homoserine <=> L-Homoserine. Acetyl-CoA + L-Homoserine <=> CoA + O-Acetyl-L-homoserine (R01776, EC 2.3.1.31). Catalysed by homoserine O-succinyltransferase/O-acetyltransferase: metA.
Quinate <=> 3-Dehydroquinate. Quinate + PQQ <=> PQQH2 + 3-Dehydroquinate (R01873, EC 1.1.5.8). Catalysed by quinate dehydrogenase (quinone): FAI37_18560.
Glutathionylspermidine <=> Spermidine + Glutathione. ATP + Glutathione + Spermidine <=> ADP + Orthophosphate + Glutathionylspermidine (R01917, EC 6.3.1.8). Catalysed by glutathionylspermidine amidase/synthetase: FAI37_10390.
Glutathionylspermidine <=> Spermidine + Glutathione. Glutathionylspermidine + H2O <=> Glutathione + Spermidine (R01918, EC 3.5.1.78). Catalysed by glutathionylspermidine amidase/synthetase: FAI37_10390.
O-Acetyl-L-homoserine <=> L-Homocysteine. O-Acetyl-L-homoserine + Thiosulfate + Thioredoxin + H+ <=> L-Homocysteine + Sulfite + Thioredoxin disulfide + Acetate (R02026). Catalysed by cystathionine gamma-synthase: metB.
Imidazole-4-acetaldehyde <=> Imidazole-4-acetate. Imidazole-4-acetaldehyde + NAD+ + H2O <=> Imidazole-4-acetate + NADH + H+ (R04065, EC 1.2.1.3). Catalysed by aldehyde dehydrogenase (NAD+): FAI37_03795.
Mannitol <=> D-Mannitol 1-phosphate. D-Mannitol 1-phosphate + H2O <=> Mannitol + Orthophosphate (R02167, EC 3.1.3.22). Catalysed by mannitol-1-/sugar-/sorbitol-6-phosphatase: FAI37_13595; mannitol-1-/sugar-/sorbitol-6-/2-deoxyglucose-6-phosphatase: hxpB (FAI37_20225).
D-Mannitol 1-phosphate <=> D-Fructose 6-phosphate. D-Mannitol 1-phosphate + NAD+ <=> D-Fructose 6-phosphate + NADH + H+ (R00758, EC 1.1.1.17). Catalysed by mannitol-1-phosphate 5-dehydrogenase: mtlD (FAI37_05925).
(S)-Lactaldehyde <=> Methylglyoxal. (S)-Lactaldehyde + NAD+ <=> Methylglyoxal + NADH + H+ (R10715, EC 1.1.1.6). Catalysed by glycerol dehydrogenase: FAI37_07365.
Arachidonate <=> Phosphatidylcholine. Phosphatidylcholine + H2O <=> 1-Acyl-sn-glycero-3-phosphocholine + Arachidonate (R01317, EC 3.1.1.4). Catalysed by phospholipase A1/A2: pldA.
Nicotinamide-beta-riboside <=> Nicotinamide. Nicotinamide-beta-riboside + Orthophosphate <=> Nicotinamide + alpha-D-Ribose 1-phosphate (R02294, EC 2.4.2.1). Catalysed by purine-nucleoside phosphorylase: deoD.
Nicotinamide-beta-riboside <=> Nicotinamide D-ribonucleotide. Nicotinamide D-ribonucleotide + H2O <=> Nicotinamide-beta-riboside + Orthophosphate (R02323, EC 3.1.3.5). Catalysed by 5'-nucleotidase: nagD; 5'/3'-nucleotidase: surE; 5'-nucleotidase / UDP-sugar diphosphatase: FAI37_01260.
Nicotinamide D-ribonucleotide <=> NAD+. NAD+ + H2O <=> AMP + Nicotinamide D-ribonucleotide (R00103, EC 3.6.1.22, 3.6.1.9). Catalysed by NAD+ diphosphatase: nudC; nucleoside triphosphate diphosphatase: mazG.
Nicotinamide D-ribonucleotide <=> NAD+. ATP + Nicotinamide D-ribonucleotide <=> Diphosphate + NAD+ (R00137, EC 2.7.7.1, 2.7.7.18). Catalysed by nicotinate-nucleotide adenylyltransferase: nadD; HTH-type transcriptional regulator, transcriptional repressor of NAD biosynthesis genes: nadR.
Nicotinamide D-ribonucleotide <=> Nicotinate D-ribonucleotide. Nicotinamide D-ribonucleotide + H2O <=> Nicotinate D-ribonucleotide + Ammonia (R02322, EC 3.5.1.42). Catalysed by nicotinamide-nucleotide amidase: pncC (FAI37_11650).
Nicotinamide-beta-riboside <=> Nicotinamide D-ribonucleotide. ATP + Nicotinamide-beta-riboside <=> ADP + Nicotinamide D-ribonucleotide (R02324, EC 2.7.1.22). Catalysed by HTH-type transcriptional regulator, transcriptional repressor of NAD biosynthesis genes: nadR.
L-Rhamnose <=> L-Rhamnulose (R02437, EC 5.3.1.14). Catalysed by L-rhamnose isomerase: rhaA (FAI37_07170).
L-Rhamnulose <=> L-Rhamnulose 1-phosphate. ATP + L-Rhamnulose <=> ADP + L-Rhamnulose 1-phosphate (R03014, EC 2.7.1.5). Catalysed by rhamnulokinase: rhaB.
L-Rhamnulose 1-phosphate <=> Glycerone phosphate. L-Rhamnulose 1-phosphate <=> Glycerone phosphate + (S)-Lactaldehyde (R02263, EC 4.1.2.19). Catalysed by rhamnulose-1-phosphate aldolase: rhaD.
Deoxycytidine <=> Deoxyuridine. Deoxycytidine + H2O <=> Deoxyuridine + Ammonia (R02485, EC 3.5.4.5). Catalysed by cytidine deaminase: cdd.
Deoxyuridine <=> dUMP. ATP + Deoxyuridine <=> ADP + dUMP (R02099, EC 2.7.1.21). Catalysed by thymidine kinase: FAI37_16490.
